EMBL GEMs Actinomyces israelii DSM 43320: Galactose metabolism
Organism: Actinomyces israelii DSM 43320
4 reactions and 3 genes.
The model file names no subsystems; reactions are grouped by the subsystem or pathway that their identifiers have in BiGG, VMH, KEGG or MetaCyc, so a group may be only a fragment of its pathway.

1. Galactose 1 phosphate uridylyltransferase, EC 2.7.7.64
   Alpha-D-Galactose 1-phosphate + H+ + UTP <=> Diphosphate + UDPgalactose  (cytosol)
   Genes: WP_043563521.1

2. Raffinose galactohydrolase, EC 3.2.1.22
   H2O + Raffinose => D-Galactose + Sucrose  (cytosol)
   Genes: WP_084682382.1

3. Beta-glucuronidase (tryptophanyl)
   H2O + Tryptophanyl-beta-D-glucuronide => D-Glucuronate + H+ + L-Tryptophan  (cytosol)
   Genes: WP_043558848.1

4. Glucuronosyltransferase (tryptophanyl)
   L-Tryptophan + UDP-D-glucuronate <=> UDP + Tryptophanyl-beta-D-glucuronide  (cytosol)

Genes: WP_043563521.1, WP_043558848.1, WP_084682382.1